One subsystem of 1247414.3 (emmamglass/Bacterial_Pathogens_GENRE_Database), a genome-scale metabolic model of Neisseria gonorrhoeae NG-k51.05: 7 reactions and 9 genes.
The model file names no subsystems; reactions are grouped by the subsystem or pathway that their identifiers have in BiGG, VMH, KEGG or MetaCyc, so a group may be only a fragment of its pathway.
Gene identifiers with a prefix, such as ngo:NGO1481, appear to be sequence matches in KEGG and can belong to other species.

1. S-Adenosyl-L-Methionine:Malonyl-Coa O-Methyltransferase, EC 2.1.1.197
   Malonyl-CoA + S-Adenosyl-L-methionine <=> Malonyl-CoA methyl ester + S-Adenosyl-homocysteine  (cytosol)
   Genes: ngo:NGO1481 or ngk:NGK_2123

2. 6-Carboxyhexanoyl-Coa:L-Alanine C-Carboxyhexanoyltransferase (Decarboxylating), EC 2.3.1.47
   Pimeloyl-CoA + L-Alanine + H+ <=> 8-Amino-7-oxononanoate + CoA + CO2  (cytosol)
   Genes: ngk:NGK_1753

3. 7,8-diaminonanoate transaminase, EC 2.6.1.62
   S-Adenosyl-L-methionine + 8-Amino-7-oxononanoate <=> S-Adenosyl-4-methylthio-2-oxobutanoate + 7-8-Diaminononanoate  (cytosol)
   Genes: ngk:NGK_0457

4. 7,8-Diaminononanoate:carbon-dioxide cyclo-ligase, EC 6.3.3.3
   7-8-Diaminononanoate + ATP + CO2 => Dethiobiotin + ADP + Phosphate + 3 H+  (cytosol)
   Genes: sgl:SG1466 or ngo:NGO0309

5. Biotin:CoA ligase (AMP-forming), EC 6.2.1.11, 6.3.4.10, 6.3.4.11
   BIOT + ATP => Biotinyl-5-AMP + PPi  (cytosol)
   Genes: ngk:NGK_2238

6. Biotinyl-5'-AMP:apo-[carboxylase] ligase (AMP-forming), EC 6.3.4.10, 6.3.4.11, 6.3.4.15
   Apo-[carboxylase] + Biotinyl-5-AMP <=> AMP + 2 H+ + Holo-[carboxylase]  (cytosol)
   Genes: ngk:NGK_2238

7. Pimelyl-[Acyl-Carrier Protein] Methyl Ester Hydrolase, EC 3.1.1.85
   O-[S-(6-methoxycarbonylhexanoyl)pantetheine-4'-phosphoryl]-L-serine(1-) residue + H2O <=> 7-Hydroxy-7-oxoheptanoyl-[acyl-carrier protein] + Methanol  (cytosol)
   Genes: ngo:NGO1482 or ngk:NGK_2124

Subsystem: Biotin metabolism